Streptomycin biosynthesis in an organism or community that the file does not name
Subsystem of cobraModels (diCenzo-GC/S_meliloti_pSymA_swapping), a genome-scale metabolic model of an organism or community that the file does not name. It holds 7 reactions and 15 genes.
The model file names no subsystems; reactions are grouped by the subsystem or pathway that their identifiers have in BiGG, VMH, KEGG or MetaCyc, so a group may be only a fragment of its pathway.

reaction | equation | compartment | EC | gene rule | PMID
rxn00216_c0: ATP:D-glucose 6-phosphotransferase | D-Glucose + ATP ⇌ ADP + D-glucose-6-phosphate | cytosol | 2.7.1.1, 2.7.1.2 | smc02835 or (smc02835) | -
rxn00883_c0: 1D-myo-Inositol 3-phosphate phosphahydrolase | H2O + Inositol 3-phosphate → H+ + Phosphate + L-Inositol | cytosol | 3.1.3.25 | (smc03994 or Annotated_BL225C.CDS.13023 or Annotated_BL225C.CDS.13215 or Annotated_BL225C.CDS.6572) or ((smc03994)) | -
rxn00879_c0: myo-Inositol:NAD+ 2-oxidoreductase | NAD + L-Inositol ⇌ NADH + H+ + 2-Inosose | cytosol | 1.1.1.18 | Annotated_BL225C.CDS.12208 | -
rxn01675_c0: dTTP:alpha-D-glucose-1-phosphate thymidylyltransferase | Glucose-1-phosphate + TTP ⇌ PPi + dTDPglucose | cytosol | 2.7.7.24 | Annotated_BL225C.CDS.12494 | -
rxn01997_c0: dTDPglucose 4,6-hydro-lyase | dTDPglucose → H2O + dTDP-4-oxo-6-deoxy-D-glucose | cytosol | 4.2.1.46 | Annotated_BL225C.CDS.12492 or Annotated_BL225C.CDS.13142 or Annotated_BL225C.CDS.12747 or Annotated_BL225C.CDS.13677 or Annotated_BL225C.CDS.12933 | -
rxn02000_c0: dTDP-4-dehydro-6-deoxy-D-glucose 3,5-epimerase | dTDP-4-oxo-6-deoxy-D-glucose ⇌ dTDP-4-oxo-L-rhamnose | cytosol | 5.1.3.13 | Annotated_BL225C.CDS.12493 or Annotated_BL225C.CDS.13675 | -
rxn02003_c0: dTDP-6-deoxy-L-mannose:NADP+ 4-oxidoreductase | NADP + dTDP-rhamnose ⇌ NADPH + H+ + dTDP-4-oxo-L-rhamnose | cytosol | 1.1.1.133 | Annotated_BL225C.CDS.12491 | -